One subsystem of MALME_3M (SysBioChalmers/EnzymeConstrained_humanModels), a genome-scale metabolic model of Homo sapiens: 103 reactions and 103 genes.

1. HMR_0735, EC 2.7.8.27
   ceramide pool + PC-LD pool => 1,2-diacylglycerol-LD-TAG pool + SM pool  (Golgi apparatus)
   Genes: SGMS1
   Evidence: PMID 17449912, 14976195, 14685263, 4339164, 4817756

2. HMR_0738, EC 2.3.1.50
   H+ + palmitoyl-CoA + serine => 3-dehydrosphinganine + CO2 + CoA  (cytosol)
   Genes: SPTLC1 and SPTLC2 and SPTLC3
   Evidence: PMID 17023427, 9363775, 17331073, 11242114, 10722674, 12704216, 1317856

3. HMR_0741, EC 1.1.1.102
   3-dehydrosphinganine + H+ + NADPH => NADP+ + sphinganine  (cytosol)
   Genes: KDSR
   Evidence: PMID 15328338, 1317856

4. HMR_0744, EC 2.7.1.91
   ATP + sphinganine => ADP + H+ + sphinganine-1-phosphate  (cytosol)
   Genes: SPHK2 or DBP or SPHK1
   Evidence: PMID 10947957, 10751414, 10802064, 11410609, 2061324

5. HMR_0746, EC 3.1.3.4
   H2O + sphinganine-1-phosphate => Pi + sphinganine  (cytosol)
   Genes: PLPP1 or LPIN2 or LPIN3 or LPIN1 or PLPP2 or PLPP3
   Evidence: PMID 12411432, 12815058, 7575445

6. Sphingosine N-Acyltransferase, EC 2.3.1.24
   acyl-CoA-LD-SM pool + sphinganine => CoA + dihydroceramide pool + H+  (cytosol)
   Genes: CERS4 or CERS5 or CERS2 or CERS6 or CERS1
   Evidence: PMID 16793762, 16100120, 18165233, 1317856, 9655376

7. HMR_0715, EC 1.14.-.-
   dihydroceramide pool + H+ + NADPH + O2 => H2O + NADP+ + phytoceramide pool  (cytosol)
   Genes: DEGS1
   Evidence: PMID 15063729

8. HMR_0716, EC 3.5.1.23
   H+ + H2O + phytoceramide pool => fatty acid-LD-SM pool + phytosphingosine  (cytosol)
   Genes: ACER3 or ASAH1 or ACER2
   Evidence: PMID 11356846

9. Ceramidase, EC 3.5.1.23
   dihydroceramide pool + H+ + H2O <=> fatty acid-LD-SM pool + sphinganine  (cytosol)
   Genes: ACER3 or ASAH1 or ACER2
   Evidence: PMID 12133002, 4475632, 5810070

10. HMR_0754, EC 1.14.-.-
   dihydroceramide pool + H+ + NADPH + O2 => ceramide pool + 2 H2O + NADP+  (cytosol)
   Genes: DEGS1
   Evidence: PMID 11937514, 9188692, 16137923, 9312549, 9677340, 8449895, 10880336, 10722759

11. HMR_0736, EC 2.7.8.27
   ceramide pool + PC-LD pool => 1,2-diacylglycerol-LD-TAG pool + SM pool  (cytosol)
   Genes: SGMS1
   Evidence: PMID 17449912, 14685263, 19233134, 4339164, 4817756, 17982138

12. Sphingomyelin Phosphodiesterase, EC 3.1.4.12
   H2O + SM pool => ceramide pool + H+ + phosphocholine  (cytosol)
   Genes: SMPD2 or SMPD4 or SMPD1
   Evidence: PMID 10823942, 12885774, 37279

13. Sphingosine N-Acyltransferase, EC 2.3.1.24
   ceramide pool + CoA + H+ => acyl-CoA-LD-SM pool + sphingosine  (cytosol)
   Genes: CERS4 or CERS5 or CERS2 or CERS6 or CERS1
   Evidence: PMID 17713573, 1317856, 9655376

14. HMR_0773, EC 2.7.1.91
   ATP + sphingosine => ADP + H+ + sphingosine-1-phosphate  (cytosol)
   Genes: SPHK2 or DBP or SPHK1
   Evidence: PMID 10947957, 10751414, 10802064, 11410609, 2061324

15. HMR_0775, EC 3.1.3.4
   H2O + sphingosine-1-phosphate => Pi + sphingosine  (cytosol)
   Genes: PLPP1 or LPIN2 or LPIN3 or LPIN1 or PLPP2 or PLPP3
   Evidence: PMID 9705349

16. HMR_0779, EC 4.1.2.27
   sphingosine-1-phosphate => ethanolamine-phosphate + hexadecenal  (cytosol)
   Genes: SGPL1
   Evidence: PMID 18558101, 11018465, 2061324, 5432798

17. HMR_0748, EC 4.1.2.27
   ethanolamine-phosphate + hexadecanal => sphinganine-1-phosphate  (cytosol)
   Genes: SGPL1
   Evidence: PMID 8558101, 11018465, 2061324, 5432798

18. HMR_0781, EC 1.3.1.27
   H+ + hexadecenal + NADPH => hexadecanal + NADP+  (cytosol)

19. HMR_0760, EC 2.7.1.138
   ATP + ceramide pool => ADP + ceramide-1P pool + H+  (cytosol)
   Genes: CERK
   Evidence: PMID 11956206

20. Phosphatidate Phosphatase, EC 3.1.3.4
   ceramide-1P pool + H2O => ceramide pool + Pi  (cytosol)
   Genes: PLPP1 or LPIN2 or PLPPR2 or LPIN3 or LPIN1 or PLPP2 or PLPP5 or PLPP3 or PLPP4
   Evidence: PMID 8403799

21. Ceramide Glucosyltransferase, EC 2.4.1.80
   ceramide pool + UDP-glucose => glucosylceramide pool + H+ + UDP  (cytosol)
   Genes: UGCG
   Evidence: PMID 10856719

22. HMR_0762, EC 3.2.1.45
   glucosylceramide pool + H2O => ceramide pool + glucose  (cytosol)
   Genes: GBA2 or GBA1
   Evidence: PMID 12133002, 4475632, 5810070

23. Sphingomyelin Deacylase
   H2O + SM pool => sphingosylphosphorylcholine + R Total  (cytosol)
   Evidence: PMID 12069827

24. HMR_8246, EC 3.1.4.12
   H2O + sphingosylphosphorylcholine => H+ + phosphocholine + sphingosine  (cytosol)
   Genes: SMPD2 or SMPD4 or SMPD1

25. HMR_8219
   dihydroceramide pool + NADP+ => ceramide pool + H+ + NADPH  (cytosol)
   Genes: DEGS1

26. HMR_8220
   dihydroceramide pool + FAD => ceramide pool + FADH2  (cytosol)
   Genes: DEGS1

27. Phosphatidate Phosphatase, EC 3.1.3.4
   H2O + sphingosine-1-phosphate => Pi + sphingosine  (extracellular)
   Genes: PLPP1 or PLPP2 or PLPP3
   Evidence: PMID 9705349

28. HMR_8148, EC 2.4.1.228
   LacCer pool + UDP-galactose => globotriaosylceramide + H+ + UDP  (Golgi apparatus)
   Genes: A4GALT

29. HMR_8149, EC 2.4.1.79
   globotriaosylceramide + UDP-N-acetyl-D-galactosamine => globoside + H+ + UDP  (Golgi apparatus)
   Genes: B3GALNT1

30. HMR_8150, EC 2.4.1.-
   globoside + UDP-galactose => galactosylgloboside + H+ + UDP  (Golgi apparatus)
   Genes: B3GALT5

31. HMR_8155, EC 2.4.99.4
   CMP-N-acetylneuraminate + galactosylgloboside => CMP + H+ + sialyl-galactosylgloboside  (Golgi apparatus)
   Genes: ST3GAL1 or ST3GAL4 or ST3GAL2

32. HMR_8156, EC 2.4.99.-
   CMP-N-acetylneuraminate + sialyl-galactosylgloboside => CMP + H+ + sialyl(1,3)-sialyl(2,6)-galactosylgloboside  (Golgi apparatus)
   Genes: ST6GALNAC2

33. HMR_8159, EC 2.4.99.-
   CMP-N-acetylneuraminate + sialyl-galactosylgloboside => CMP + H+ + sialyl(2,3)-sialyl(2,6)-galactosylgloboside  (Golgi apparatus)
   Genes: ST6GALNAC2

34. HMR_8162, EC 2.4.99.8
   CMP-N-acetylneuraminate + sialyl-galactosylgloboside => CMP + disialylgalactosylgloboside + H+  (Golgi apparatus)
   Genes: ST8SIA1

35. HMR_8198, EC 2.4.1.88
   globoside + UDP-N-acetyl-D-galactosamine => alpha-GalNAc-globoside + H+ + UDP  (Golgi apparatus)
   Genes: GBGT1

36. HMR_8165, EC 2.4.1.92
   LacCer pool + UDP-N-acetyl-D-galactosamine => GA2 + H+ + UDP  (Golgi apparatus)
   Genes: B4GALNT1

37. HMR_8166, EC 2.4.1.62
   GA2 + UDP-galactose => GA1 + H+ + UDP  (Golgi apparatus)
   Genes: B3GALT4

38. HMR_8167, EC 2.4.99.4
   CMP-N-acetylneuraminate + GA1 => CMP + GM1b + H+  (Golgi apparatus)
   Genes: ST3GAL1 or ST3GAL4 or ST3GAL2

39. HMR_8168, EC 2.4.99.-, 2.4.99.7
   CMP-N-acetylneuraminate + GM1b => CMP + GD1alpha + H+  (Golgi apparatus)
   Genes: ST6GALNAC4 or ST6GALNAC6 or ST6GALNAC3

40. HMR_8169, EC 2.4.99.-
   CMP-N-acetylneuraminate + GD1alpha => CMP + GT1aalpha + H+  (Golgi apparatus)
   Genes: ST6GALNAC2

41. HMR_8170, EC 2.4.99.-
   CMP-N-acetylneuraminate + GT1aalpha => CMP + GQ1balpha + H+  (Golgi apparatus)
   Genes: ST6GALNAC2

42. HMR_8171, EC 2.4.99.-
   CMP-N-acetylneuraminate + GM1b => CMP + GD1c + H+  (Golgi apparatus)
   Genes: ST8SIA5

43. HMR_8172, EC 2.4.99.-
   CMP-N-acetylneuraminate + GA2 => CMP + GM2alpha + H+  (Golgi apparatus)
   Genes: ST6GALNAC2

44. HMR_8173, EC 2.4.1.-
   GM2alpha + UDP-galactose => GM1alpha + H+ + UDP  (Golgi apparatus)
   Genes: B3GNT3

45. HMR_8174, EC 2.4.99.-
   CMP-N-acetylneuraminate + GM1alpha => CMP + GD1beta + H+  (Golgi apparatus)
   Genes: ST6GALNAC2

46. HMR_8184, EC 2.4.99.9
   CMP-N-acetylneuraminate + LacCer pool => CMP + GM3 + H+  (Golgi apparatus)
   Genes: ST3GAL5

47. HMR_8179
   CMP-N-acetylneuraminate + GM3 => CMP + GD3 + H+  (Golgi apparatus)
   Genes: ST8SIA1

48. HMR_8180, EC 2.4.99.-
   CMP-N-acetylneuraminate + GD3 => CMP + GT3 + H+  (Golgi apparatus)
   Genes: ST8SIA5

49. HMR_8192, EC 2.4.1.92
   GT3 + UDP-N-acetyl-D-galactosamine => GT2 + H+ + UDP  (Golgi apparatus)
   Genes: B4GALNT1

50. HMR_8187, EC 2.4.1.62
   GT2 + UDP-galactose => GT1c + H+ + UDP  (Golgi apparatus)
   Genes: B3GALT4

51. HMR_8176, EC 2.4.99.-
   CMP-N-acetylneuraminate + GT1c => CMP + GQ1c + H+  (Golgi apparatus)
   Genes: ST6GALNAC2

52. HMR_8177, EC 2.4.99.-
   CMP-N-acetylneuraminate + GQ1c => CMP + GP1c + H+  (Golgi apparatus)
   Genes: ST6GALNAC2

53. HMR_8183, EC 2.4.99.-
   CMP-N-acetylneuraminate + GQ1c => CMP + GP1calpha + H+  (Golgi apparatus)
   Genes: ST8SIA5

54. HMR_8228
   acetyl-CoA + GT3 => 9-O-acetylated-GT3 + CoA  (Golgi apparatus)
   Genes: SLC33A1

55. HMR_8191, EC 2.4.1.92
   GD3 + UDP-N-acetyl-D-galactosamine => GD2 + H+ + UDP  (Golgi apparatus)
   Genes: B4GALNT1

56. HMR_8186, EC 2.4.1.62
   GD2 + UDP-galactose => GD1b + H+ + UDP  (Golgi apparatus)
   Genes: B3GALT4

57. HMR_8189, EC 2.4.99.4
   CMP-N-acetylneuraminate + GD1b => CMP + GT1b + H+  (Golgi apparatus)
   Genes: ST3GAL1 or ST3GAL4 or ST3GAL2

58. HMR_8178, EC 2.4.99.-
   CMP-N-acetylneuraminate + GT1b => CMP + GQ1balpha + H+  (Golgi apparatus)
   Genes: ST6GALNAC6

59. HMR_8181, EC 2.4.99.-
   CMP-N-acetylneuraminate + GT1b => CMP + GQ1b + H+  (Golgi apparatus)
   Genes: ST8SIA5

60. HMR_8226
   acetyl-CoA + GD3 => 9-O-acetylated-GD3 + CoA  (Golgi apparatus)
   Genes: SLC33A1

61. HMR_8190, EC 2.4.1.92
   GM3 + UDP-N-acetyl-D-galactosamine => GM2 + UDP  (Golgi apparatus)
   Genes: B4GALNT1

62. HMR_8185, EC 2.4.1.62
   GM2 + UDP-galactose => GM1 + UDP  (Golgi apparatus)
   Genes: B3GALT4

63. HMR_8188, EC 2.4.99.4
   CMP-N-acetylneuraminate + GM1 => CMP + GD1a  (Golgi apparatus)
   Genes: ST3GAL1 or ST3GAL4 or ST3GAL2

64. HMR_8175, EC 2.4.99.-
   CMP-N-acetylneuraminate + GD1a => CMP + GT1aalpha + H+  (Golgi apparatus)
   Genes: ST6GALNAC6

65. HMR_8182, EC 2.4.99.-
   CMP-N-acetylneuraminate + GD1a => CMP + GT1a + H+  (Golgi apparatus)
   Genes: ST8SIA5

66. HMR_8201, EC 3.2.1.49
   alpha-GalNAc-globoside + H+ + UDP => globoside + UDP-N-acetyl-D-galactosamine  (lysosome)
   Genes: NAGA

67. HMR_8206, EC 2.8.2.11
   D-galactosyl-N-acylsphingosine + PAPS => H+ + PAP + sulfatide galactocerebroside  (Golgi apparatus)
   Genes: GAL3ST1

68. HMR_8209
   H2O + sulfatide galactocerebroside => D-galactosyl-N-acylsphingosine + H+ + sulfate  (lysosome)
   Genes: ARSA

69. HMR_8210, EC 3.2.1.46
   D-galactosyl-N-acylsphingosine + H2O => ceramide pool + galactose  (lysosome)
   Genes: GALC

70. HMR_8211
   ceramide pool + H+ + H2O => fatty acid-LD-TG1 pool + sphingosine  (lysosome)
   Genes: ASAH1

71. N-Acylsphingosine Amidohydrolase, EC 3.5.1.23
   ceramide pool + H2O => sphingosine + R Total  (lysosome)
   Genes: ASAH1
   Evidence: PMID 8955159

72. HMR_8212, EC 2.8.2.11
   digalactosylceramide + PAPS => digalactosylceramidesulfate + H+ + PAP  (Golgi apparatus)
   Genes: GAL3ST1

73. HMR_8217, EC 3.2.1.22
   digalactosylceramide + H2O => D-galactosyl-N-acylsphingosine + galactose  (lysosome)
   Genes: GLA

74. HMR_8224
   acetyl-CoA + GD3 => 9-O-acetylated-GD3 + CoA  (cytosol)
   Genes: SLC33A1

75. HMR_8227
   acetyl-CoA + GT3 => 9-O-acetylated-GT3 + CoA  (cytosol)
   Genes: SLC33A1

76. HMR_8233, EC 3.1.3.-
   H2O + sphinganine-1-phosphate => Pi + sphinganine  (endoplasmic reticulum)
   Genes: SGPP1

77. HMR_8235, EC 3.1.3.-
   H2O + sphingosine-1-phosphate => Pi + sphingosine  (endoplasmic reticulum)
   Genes: SGPP1

78. HMR_8238, EC 4.1.2.27
   H2O + sphingosine-1-phosphate => ethanolamine-phosphate + H+ + palmitate  (endoplasmic reticulum)
   Genes: SGPL1

79. HMR_8248, EC 2.4.1.80
   ceramide pool + UDP-glucose => glucosylceramide pool + H+ + UDP  (endoplasmic reticulum)
   Genes: UGCG

80. HMR 0765, EC 2.4.1.-
   glucosylceramide pool + UDP-galactose => H+ + LacCer pool + UDP  (endoplasmic reticulum)
   Genes: GLT8D1 or B4GALT7 or PIGV or PIGB or POMGNT1 or B4GALT1 or UGGT2 or GALNT7 or B4GALT2 or B4GALT6 or PIGZ or GLT8D2 or B4GALT4 or STT3A or UGGT1 or B4GALNT3 or PIGM or OGT or GBGT1 or B3GNT7 or B4GALT5 or B4GALT3 or B3GALNT2 or POGLUT1 or STT3B or MGAT5B or B3GNT2 or B3GALT1 or POFUT3 or QTGAL or B3GNT4 or B3GNT5 or B3GNT8 or B3GLCT or POFUT4 or B3GNT9
   Evidence: PMID 10856719

81. Beta-1, 4 N-Acetylgalactosaminyltransferase, EC 2.4.1.92
   UDP-N-acetyl-D-galactosamine + Galactosyl Glucosyl Ceramide => GA2 + H+ + UDP  (Golgi apparatus)
   Genes: B4GALNT1
   Evidence: PMID 1601877, 8702839

82. Alkaline Ceramidase 1 (Acer1) Or Alkaline Ceramidase 3 (Acer3)
   ceramide pool + H2O => sphingosine + R Total  (endoplasmic reticulum)
   Genes: ACER3

83. Alkaline Ceramidase 2 (Acer2) Or Alkaline Ceramidase 3 (Acer3)
   H2O + dihydroceramide pool => R Total + sphinganine  (Golgi apparatus)
   Genes: ACER3 or ACER2

84. Beta-Galactosidase, Lysosomal
   H2O + Ganglioside Gm1 => galactose + N-Acetyl-Beta-D-Galactosaminyl-(1->4)-[Alpha-N-Acetylneuraminosyl-(2->3)]-Beta-D-Galactosyl-Beta-D-Glucosyl-(1<->1)-Ceramide Anion  (lysosome)
   Genes: CTSA or GALNS or GLB1 or GM2A or PSAP or NEU1

85. Hexosaminidase A, Lysosomal
   H2O + N-Acetyl-Beta-D-Galactosaminyl-(1->4)-[Alpha-N-Acetylneuraminosyl-(2->3)]-Beta-D-Galactosyl-Beta-D-Glucosyl-(1<->1)-Ceramide Anion => GM3 + N-acetylgalactosamine  (lysosome)
   Genes: HEXB and GM2A and HEXA

86. Sialidase, Lysosomal (Neu1)
   GM3 + H2O => N-acetylneuraminate + Galactosyl Glucosyl Ceramide  (lysosome)
   Genes: CTSA and GALNS and GLB1 and NEU1

87. Beta-Galactosidase, Lysosomal
   H2O + GA1 => galactose + GA2  (lysosome)
   Genes: CTSA or GALNS or GLB1 or GM2A or PSAP or NEU1

88. Hexosaminidase A;Lysosomal Or Hexosaminidase B;Lysosomal
   H2O + GA2 => N-acetylgalactosamine + Galactosyl Glucosyl Ceramide  (lysosome)
   Genes: (HEXB and GM2A and HEXA) or (HEXB and GM2A)

89. Beta-Galactosidase, Lysosomal
   H2O + GD1b => galactose + GD2  (lysosome)
   Genes: GLB1

90. Hexosaminidase A, Lysosomal
   H2O + GD2 => N-acetylgalactosamine + GD3  (lysosome)
   Genes: HEXB and HEXA

91. Alpha-Galactosidase, Lysosomal
   globotriaosylceramide + H2O => galactose + Galactosyl Glucosyl Ceramide  (lysosome)
   Genes: GLA and PSAP

92. Sialidase, Plasma Membrane (Neu3)
   H2O + GD1a => N-acetylneuraminate + Ganglioside Gm1  (extracellular)
   Genes: NEU3

93. Sialidase, Plasma Membrane (Neu3)
   H2O + GD3 => N-acetylneuraminate + GM3  (extracellular)
   Genes: NEU3

94. Sialidase, Plasma Membrane (Neu3)
   H2O + GM3 => N-acetylneuraminate + Galactosyl Glucosyl Ceramide  (extracellular)
   Genes: NEU3

95. Beta-Galactosidase, Plasma Membrane
   H2O + Galactosyl Glucosyl Ceramide => galactose + glucosylceramide pool  (extracellular)
   Genes: GLB1

96. HMR_0766, EC 3.2.1.23
   galactose + glucosylceramide pool => H2O + LacCer pool  (extracellular)
   Genes: GLB1L or GLB1
   Evidence: PMID 12133002, 4475632, 5810070

97. Beta-Glucosidase, Plasma Membrane (Gba2)
   glucosylceramide pool + H2O => glucose + ceramide pool  (extracellular)
   Genes: GBA2

98. Sialidase, Plasma Membrane (Neu3)
   GQ1b + H2O => N-acetylneuraminate + GT1b  (extracellular)
   Genes: NEU3

99. Sialidase, Plasma Membrane (Neu3)
   H2O + GT1b => N-acetylneuraminate + GD1b  (extracellular)
   Genes: NEU3

100. Sialidase, Plasma Membrane (Neu3)
   H2O + GD1b => N-acetylneuraminate + Ganglioside Gm1  (extracellular)
   Genes: NEU3

101. Sialidase, Plasma Membrane (Neu3)
   H2O + GD2 => N-acetylneuraminate + N-Acetyl-Beta-D-Galactosaminyl-(1->4)-[Alpha-N-Acetylneuraminosyl-(2->3)]-Beta-D-Galactosyl-Beta-D-Glucosyl-(1<->1)-Ceramide Anion  (extracellular)
   Genes: NEU3

102. Hexosaminidase A, Plasma Membrane
   H2O + N-Acetyl-Beta-D-Galactosaminyl-(1->4)-[Alpha-N-Acetylneuraminosyl-(2->3)]-Beta-D-Galactosyl-Beta-D-Glucosyl-(1<->1)-Ceramide Anion => N-acetylgalactosamine + GM3  (extracellular)
   Genes: HEXB and GM2A and HEXA

103. Sialidase, Plasma Membrane (Neu3)
   H2O + GM1b => N-acetylneuraminate + GA1  (extracellular)
   Genes: NEU3

Genes: DEGS1, ACER3, ASAH1, ACER2, SGMS1, SPTLC1, SPTLC2, SPTLC3, KDSR, SPHK2, DBP, SPHK1, PLPP1, LPIN2, LPIN3, LPIN1, PLPP2, PLPP3, SGPL1, CERS4, CERS5, CERS2, CERS6, CERS1, CERK, UGCG, GBA2, GBA1, GLT8D1, B4GALT7, PIGV, PIGB, POMGNT1, B4GALT1, UGGT2, GALNT7, B4GALT2, B4GALT6, PIGZ, GLT8D2, B4GALT4, STT3A, UGGT1, B4GALNT3, PIGM, OGT, GBGT1, B3GNT7, B4GALT5, B4GALT3, B3GALNT2, POGLUT1, STT3B, MGAT5B, B3GNT2, B3GALT1, POFUT3, QTGAL, B3GNT4, B3GNT5, B3GNT8, B3GLCT, POFUT4, B3GNT9, GLB1L, GLB1, PLPPR2, PLPP5, PLPP4, SMPD2, SMPD4, SMPD1, A4GALT, B3GALNT1, B3GALT5, ST3GAL1, ST3GAL4, ST3GAL2, ST6GALNAC2, ST8SIA1, B4GALNT1, B3GALT4, ST6GALNAC4, ST6GALNAC6, ST6GALNAC3, ST8SIA5, B3GNT3, ST3GAL5, NAGA, GAL3ST1, ARSA, GALC, GLA, SLC33A1, SGPP1, CTSA, GALNS, GM2A, PSAP, NEU1, HEXB, HEXA, NEU3

Subsystem: Sphingolipid metabolism